A KEGG organism pathway
Organism: Halobacterium sp. GSL-19 (Prokaryotes > Archaea > Methanobacteriota > Halobacterium)
The steps and any description are KEGG's general ones. This genome's genes are matched to them by orthology.

Reactions
  D-Ribose 5-phosphate + D-Glyceraldehyde 3-phosphate + L-Glutamine => Pyridoxal phosphate. D-Ribose 5-phosphate + D-Glyceraldehyde 3-phosphate + L-Glutamine <=> Pyridoxal phosphate + L-Glutamate + 3 H2O + Orthophosphate (R10089, EC 4.3.3.6). Catalysed by pyridoxal 5'-phosphate synthase pdxS subunit: pdxS (JT689_08565); pyridoxal 5'-phosphate synthase pdxT subunit: pdxT (JT689_11940).
  O-Phospho-4-hydroxy-L-threonine => 4-Hydroxy-L-threonine. O-Phospho-4-hydroxy-L-threonine + H2O <=> 4-Hydroxy-L-threonine + Orthophosphate (R05086, EC 4.2.3.1). Catalysed by threonine synthase: JT689_03535, JT689_09820, JT689_11260.

This pathway is Vitamin B6 metabolism - Halobacterium sp. GSL-19.
KEGG pathway hags00750
Class: Metabolism > Metabolism of cofactors and vitamins

Modules complete in this genome
  Pyridoxal phosphate biosynthesis, R5P + glyceraldehyde-3P + glutamine => pyridoxal-P (M00916)
